The Consensus Genome-Scale Metabolic Model of Yeast (tkn-tub/bioelectrodynamics): Glyoxylate and dicarboxylate metabolism
Organism: Saccharomyces cerevisiae S288C
10 reactions and 6 genes.

1. catalase, EC 1.11.1.6
   2 hydrogen peroxide -> 2 H2O + oxygen  (cytoplasm)
   Genes: CTT1 [YGR088W]
   Note: KEGG ID curated (PR #220)

2. catalase, EC 1.11.1.6
   2 hydrogen peroxide -> 2 H2O + oxygen  (peroxisome)
   Genes: CTA1 [YDR256C]

3. formate dehydrogenase, EC 1.2.1.2
   formate + NAD -> CO2 + NADH  (cytoplasm)
   Genes: FDH1 [YOR388C]

4. isocitrate lyase, EC 4.1.3.1, 4.1.3.30
   isocitrate -> glyoxylate + succinate  (cytoplasm)
   Genes: ICL1 [YER065C]

5. Glycolate:NAD+ oxidoreductase, EC 1.1.1.26
   NAD + glycolate <-> glyoxylate + H+ + NADH  (cytoplasm)
   Genes: GOR1 [YNL274C]
   Note: added after new annotation (PR #142)

6. 3-oxalomalate glyoxylate-lyase (oxaloacetate-forming), EC 4.1.3.13
   3-oxalomalate(3-) <-> glyoxylate + oxaloacetate  (cytoplasm)
   Note: added after the Biolog update (PR #149); rhea:22032;3-oxalomalate(3-)_C Source

7. seed:rxn00681
   CoA + H+ + 2-hydroxyglutarate <-> glyoxylate + H2O + propionyl-CoA  (cytoplasm)
   Note: metabolites observed in metabolomics data (PR #156) | model.S(400,3932) curated (PR #222) | model.S(601,3932) curated (PR #222) | model.S(610,3932) curated (PR #222)

8. malate/beta-methylmalate synthase, EC 2.3.3.-
   glyoxylate + H2O + propionyl-CoA -> CoA + H+ + (2R,3S)-3-methylmalate  (cytoplasm)
   Note: metabolites observed in metabolomics data (PR #156)

9. oxalate:CoA ligase (AMP-forming), EC 6.-.-.-
   ATP + CoA + Oxalate <-> AMP + diphosphate + Oxalyl-CoA  (peroxisome)
   Genes: PCS60 [YBR222C]
   Note: added after new annotation (PR #142)

10. 2-phosphoglycolate phosphohydrolase, EC 3.1.3.18
   H2O + 2-phosphoglycolate -> phosphate + glycolate  (cytoplasm)
   Note: added after the Biolog update (PR #149); rhea:14369;2-phosphoglycolate_P Source